Amino sugar and nucleotide sugar metabolism in Jonquetella anthropi E3_33 E1
Subsystem of 645512.3 (emmamglass/ProbioticsAndWomensHealth), a genome-scale metabolic model of Jonquetella anthropi E3_33 E1. It holds 11 reactions and 9 genes.
The model file names no subsystems; reactions are grouped by the subsystem or pathway that their identifiers have in BiGG, VMH, KEGG or MetaCyc, so a group may be only a fragment of its pathway.
Identifiers like nno:NONO_c71020 are KEGG genes, often of other species, which seem to stand in for this genome's matching genes.

reaction | equation | compartment | EC | gene rule | PMID
rxn01484_c: N-Acetyl-D-glucosamine-6-phosphate amidohydrolase | N-Acetyl-D-glucosamine 6-phosphate + H2O <-> Acetate + D-Glucosamine phosphate | cytosol | 3.5.1.25 | nno:NONO_c71020 | -
rxn32450_c: Phosphoglucosamine Mutase | D-Glucosamine phosphate <-> D-Glucosamine1-phosphate | cytosol | 5.4.2.10 | aco:Amico_0739 | -
rxn30020_c: Glucosamine-1-Phosphate N-Acetyltransferase | Acetyl-CoA + D-Glucosamine1-phosphate -> CoA + H+ + N-Acetyl-D-glucosamine1-phosphate | cytosol | 2.3.1.157 | amo:Anamo_0674 | -
rxn30068_c: Udp-N-Acetylglucosamine Diphosphorylase | N-Acetyl-D-glucosamine1-phosphate + UTP <-> PPi + UDP-N-acetylglucosamine | cytosol | 2.7.7.23 | amo:Anamo_0674 | -
rxn00297_c: UDP-N-acetyl-D-glucosamine 2-epimerase | UDP-N-acetylglucosamine <-> UDP-N-acetyl-D-mannosamine | cytosol | 5.1.3.14 | msv:Mesil_2517 | -
rxn00298_c: UDP-N-acetyl-D-glucosamine:NAD+ 6-oxidoreductase | H2O + 2 NAD + UDP-N-acetylglucosamine <-> UDP-N-acetyl-D-glucosaminouronate + 2 NADH + 3 H+ | cytosol | 1.1.1.136 | cpor:BED41_09395 | -
rxn00461_c: Phosphoenolpyruvate:Udp-N-Acetyl-D-Glucosamine 1-Carboxyvinyl-Transferase | UDP-N-acetylglucosamine + Phosphoenolpyruvate -> UDP-N-acetylglucosamine enolpyruvate + Phosphate | cytosol | 2.5.1.7 | tli:Tlie_1055 | -
rxn02285_c: UDP-N-acetylmuramate:NADP+ oxidoreductase | NADP + UDP-MurNAc <-> NADPH + H+ + UDP-N-acetylglucosamine enolpyruvate | cytosol | 1.1.1.158, 1.3.1.98 | gsb:GSUB_13500 | -
rxn02284_c: UDP-N-acetylmuramate:NADP+ oxidoreductase | UDP-MurNAc + NAD <-> NADH + H+ + UDP-N-acetylglucosamine enolpyruvate | cytosol | 1.1.1.158, 1.3.1.98 | gsb:GSUB_13500 | -
rxn16543_c: Udp-N-Acetylglucosamine Hydro-Lyase (Inverting; Udp-2-Acetamido-2,6-Dideoxy-Beta-L-Arabino-Hexos-4-Ulose-Forming) | UDP-N-acetylglucosamine -> UDP-2-acetamido-2,6-dideoxy-beta-L-arabino-4-hexulose + H2O | cytosol | 4.2.1.115 | halp:DOS48_05285 | -
rxn07474_c: rxn07474 | UDP-L-Ara4O + L-Glutamate <-> UDP-L-Ara4N + 2-Oxoglutarate | cytosol | 2.6.1.87, 2.6.1.92 | metp:C1M51_12150 | -